Psychrobacter_sp__A19_bc63__testmultiplegenomes_RAST_fbamodel_SEED_model (TheMEMOLab/SalmonMicrobialGenomeAtlas_SMGA): Glycerolipid metabolism
Organism: Psychrobacter sp.
4 reactions and 13 genes.
The model file names no subsystems; reactions are grouped by the subsystem or pathway that their identifiers have in BiGG, VMH, KEGG or MetaCyc, so a group may be only a fragment of its pathway.

1. ATP:glycerol 3-phosphotransferase, EC 2.7.1.30
   ATP + Glycerol → ADP + H+ + Glycerol-3-phosphate  (cytosol_0)
   Genes: Psychrobacter_sp._A19_bc63__testmultiplegenomes.RAST.CDS.3536 or Psychrobacter_sp._A19_bc63__testmultiplegenomes.RAST.CDS.1149

2. Glycerol:NAD+ oxidoreductase, EC 1.1.1.-, 1.1.1.1, 1.1.1.21
   NAD + Glycerol ⇌ NADH + H+ + D-Glyceraldehyde  (cytosol_0)
   Genes: Psychrobacter_sp._A19_bc63__testmultiplegenomes.RAST.CDS.1578 or Psychrobacter_sp._A19_bc63__testmultiplegenomes.RAST.CDS.1778 or Psychrobacter_sp._A19_bc63__testmultiplegenomes.RAST.CDS.3162 or Psychrobacter_sp._A19_bc63__testmultiplegenomes.RAST.CDS.3546 or Psychrobacter_sp._A19_bc63__testmultiplegenomes.RAST.CDS.967 or Psychrobacter_sp._A19_bc63__testmultiplegenomes.RAST.CDS.2491

3. D-Glyceraldehyde:NAD+ oxidoreductase, EC 1.2.1.3
   H2O + NAD + D-Glyceraldehyde → NADH + 2 H+ + Glycerate  (cytosol_0)
   Genes: Psychrobacter_sp._A19_bc63__testmultiplegenomes.RAST.CDS.1212 or Psychrobacter_sp._A19_bc63__testmultiplegenomes.RAST.CDS.2490 or Psychrobacter_sp._A19_bc63__testmultiplegenomes.RAST.CDS.1436 or Psychrobacter_sp._A19_bc63__testmultiplegenomes.RAST.CDS.3160

4. propane-1,3-diol:NAD+ 1-oxidoreductase, EC 1.1.1.202
   NAD + 1,3-Propanediol ⇌ NADH + H+ + 3-Hydroxypropanal  (cytosol_0)
   Genes: Psychrobacter_sp._A19_bc63__testmultiplegenomes.RAST.CDS.3159

Genes: Psychrobacter_sp._A19_bc63__testmultiplegenomes.RAST.CDS.3536, Psychrobacter_sp._A19_bc63__testmultiplegenomes.RAST.CDS.1149, Psychrobacter_sp._A19_bc63__testmultiplegenomes.RAST.CDS.1578, Psychrobacter_sp._A19_bc63__testmultiplegenomes.RAST.CDS.1778, Psychrobacter_sp._A19_bc63__testmultiplegenomes.RAST.CDS.3162, Psychrobacter_sp._A19_bc63__testmultiplegenomes.RAST.CDS.3546, Psychrobacter_sp._A19_bc63__testmultiplegenomes.RAST.CDS.967, Psychrobacter_sp._A19_bc63__testmultiplegenomes.RAST.CDS.2491, Psychrobacter_sp._A19_bc63__testmultiplegenomes.RAST.CDS.3159, Psychrobacter_sp._A19_bc63__testmultiplegenomes.RAST.CDS.1212, Psychrobacter_sp._A19_bc63__testmultiplegenomes.RAST.CDS.2490, Psychrobacter_sp._A19_bc63__testmultiplegenomes.RAST.CDS.1436, Psychrobacter_sp._A19_bc63__testmultiplegenomes.RAST.CDS.3160